AGORA2 Parabacteroides sp ASF519: Histidine metabolism
Organism: Parabacteroides sp ASF519
13 reactions and 12 genes.
Reactions are grouped by the subsystem they have in other AGORA2 strains.

1. ATP phosphoribosyltransferase, EC 2.4.2.17
   ATP + 5-Phospho-alpha-D-ribose 1-diphosphate => Diphosphate + 1-(5-Phosphoribosyl)-ATP  (cytoplasm)
   Genes: C825_RS22425
   MetaNetX MNXR68424

2. phosphoribosyl-ATP pyrophosphatase, EC 3.6.1.31
   H2O + 1-(5-Phosphoribosyl)-ATP => H+ + Diphosphate + 1-(5-Phosphoribosyl)-AMP  (cytoplasm)
   Genes: C825_RS17195 and C825_RS17195
   MetaNetX MNXR4426

3. phosphoribosyl-AMP cyclohydrolase, EC 3.5.4.19
   H2O + 1-(5-Phosphoribosyl)-AMP => 1-(5-Phosphoribosyl)-5-[(5-phosphoribosylamino)methylideneamino]imidazole-4-carboxamide  (cytoplasm)
   Genes: C825_RS17195 and C825_RS17195
   MetaNetX MNXR4424

4. 1-(5-phosphoribosyl)-5-[(5-phosphoribosylamino)methylideneamino)imidazole-4-carboxamide isomerase, EC 5.3.1.16
   1-(5-Phosphoribosyl)-5-[(5-phosphoribosylamino)methylideneamino]imidazole-4-carboxamide <=> 5-[(5-phospho-1-deoxyribulos-1-ylamino)methylideneamino]-1-(5-phosphoribosyl)imidazole-4-carboxamide  (cytoplasm)
   Genes: C825_RS17185
   MetaNetX MNXR4439

5. Imidazole-glycerol-3-phosphate synthase, EC 2.4.2.-
   L-glutamine + 5-[(5-phospho-1-deoxyribulos-1-ylamino)methylideneamino]-1-(5-phosphoribosyl)imidazole-4-carboxamide => 5-Amino-1-(5-Phospho-D-ribosyl)imidazole-4-carboxamide + D-erythro-1-(Imidazol-4-yl)glycerol 3-phosphate + L-glutamate + H+  (cytoplasm)
   Genes: C825_RS17190 and C825_RS17180
   MetaNetX MNXR31741

6. imidazoleglycerol-phosphate dehydratase, EC 4.2.1.19
   D-erythro-1-(Imidazol-4-yl)glycerol 3-phosphate => H2O + 3-(Imidazol-4-yl)-2-oxopropyl phosphate  (cytoplasm)
   Genes: C825_RS22440
   MetaNetX MNXR3090

7. Histidinol-phosphate aminotransferase (EC 2.6.1.9)
   2-Oxoglutarate + L-Histidinol phosphate <=> L-glutamate + 3-(Imidazol-4-yl)-2-oxopropyl phosphate  (cytoplasm)
   Genes: C825_RS22435 and unknown gene
   MetaNetX MNXR31722

8. histidinol-phosphatase, EC 3.1.3.15
   H2O + L-Histidinol phosphate => L-Histidinol + phosphate  (cytoplasm)
   Genes: C825_RS21805 or C825_RS22440
   MetaNetX MNXR2969

9. L-histidinol:NAD+ oxidoreductase
   L-Histidinol + NAD+ <=> H+ + L-Histidinal + NADH  (cytoplasm)
   Genes: C825_RS22430
   MetaNetX MNXR58251

10. L-histidinal:NAD+ oxidoreductase
   H2O + L-Histidinal + NAD+ => 2 H+ + L-histidine + NADH  (cytoplasm)
   Genes: C825_RS22430
   MetaNetX MNXR59227

11. Histidase, EC 4.3.1.3
   L-histidine => Ammonium + Urocanate  (cytoplasm)
   Genes: C825_RS14085
   MetaNetX MNXR83116

12. Urocanase, EC 4.2.1.49
   H2O + Urocanate => 4-Imidazolone-5-propanoate  (cytoplasm)
   Genes: C825_RS14065
   KEGG R02914; MetaNetX MNXR105150

13. Imidazolonepropionase, EC 3.5.2.7
   4-Imidazolone-5-propanoate + H2O => N-Formimidoyl-L-glutamate + H+  (cytoplasm)
   Genes: C825_RS14075
   Rhea 23663; KEGG R02288; MetaNetX MNXR100896